Organism: Homo sapiens
Category: Metabolite Pathway / Metabolic

Description:
A triglyceride (TG, triacylglycerol, TAG, or triacylglyceride) is an ester derived from glycerol and three fatty acids. Triglycerides are the main constituents of body fat in humans and other animals, as well as vegetable fat. They are also present in the blood to enable the bidirectional transference of adipose fat and blood glucose from the liver, and are a major component of human skin oils. (Wikipedia) De novo biosynthesis of triglycerides is also known as the phosphatidic acid pathway, and it is mainly associated with the liver and adipose tissue. All membrane-localized enzymes are coloured dark green in the image. First, dihydroxyacetone phosphate (or glycerone phosphate) from glycolysis is used by the cytosolic enzyme glycerol-3-phosphate dehydrogenase [NAD(+)] to synthesize sn-glycerol 3-phosphate. Second, the mitochondrial outer membrane enzyme glycerol-3-phosphate acyltransferase esterifies an acyl-group to the sn-1 position of sn-glycerol 3-phosphate to form 1-acyl-sn-glycerol 3-phosphate (lysophosphatidic acid or LPA). The next three steps are localized to the endoplasmic reticulum membrane. The enzyme 1-acyl-sn-glycerol-3-phosphate acyltransferase converts LPA into phosphatidic acid (1,2-diacyl-sn-glycerol 3-phosphate) by esterifying an acyl-group to the sn-2 position of the glycerol backbone. Next, magnesium-dependent phosphatidate phosphatase catalyzes the conversion of phosphatidic acid into diacylglycerol. Last, the enzyme diacylglycerol O-acyltransferase synthesizes triacylglycerol from diacylglycerol and a fatty acyl-CoA.

Reactions and transport:
1. NADH + Dihydroxyacetone phosphate + Hydrogen Ion => NAD + Glycerol 3-phosphate; enzyme: Glycerol-3-phosphate dehydrogenase [NAD(+)], cytoplasmic (GPD1)
2. Osbondoyl-CoA + Glycerol 3-phosphate => Coenzyme A + LPA(22:5(4Z,7Z,10Z,13Z,16Z)/0:0); enzyme: Glycerol-3-phosphate acyltransferase 1, mitochondrial (GPAM)
3. Tetracosanoyl-CoA + LPA(22:5(4Z,7Z,10Z,13Z,16Z)/0:0) => Coenzyme A + PA(22:5(4Z,7Z,10Z,13Z,16Z)/24:0); enzyme: 1-acyl-sn-glycerol-3-phosphate acyltransferase alpha (AGPAT1)
4. Water + PA(22:5(4Z,7Z,10Z,13Z,16Z)/24:0) => DG(22:5(4Z,7Z,10Z,13Z,16Z)/24:0/0:0) + Phosphate; enzyme: Phosphatidate phosphatase LPIN1 (LPIN1)
5. Osbondoyl-CoA + DG(22:5(4Z,7Z,10Z,13Z,16Z)/24:0/0:0) => Coenzyme A + TG(22:5(4Z,7Z,10Z,13Z,16Z)/24:0/22:5(4Z,7Z,10Z,13Z,16Z)); enzyme: Diacylglycerol O-acyltransferase 1 (DGAT1)

Linked pathways:
Glycolysis via Dihydroxyacetone phosphate

Proteins:
Glycerol-3-phosphate acyltransferase 1, mitochondrial (GPAM, Q9HCL2); Glycerol-3-phosphate dehydrogenase [NAD(+)], cytoplasmic (GPD1, P21695); 1-acyl-sn-glycerol-3-phosphate acyltransferase alpha (AGPAT1, Q99943); Diacylglycerol O-acyltransferase 1 (DGAT1, O75907); Phosphatidate phosphatase LPIN1 (LPIN1, Q14693)

Metabolites:
Coenzyme A; DG(22:5(4Z,7Z,10Z,13Z,16Z)/24:0/0:0); Dihydroxyacetone phosphate; Glycerol 3-phosphate; Hydrogen Ion; LPA(22:5(4Z,7Z,10Z,13Z,16Z)/0:0); NAD; NADH; Osbondoyl-CoA; PA(22:5(4Z,7Z,10Z,13Z,16Z)/24:0); Phosphate; TG(22:5(4Z,7Z,10Z,13Z,16Z)/24:0/22:5(4Z,7Z,10Z,13Z,16Z)); Tetracosanoyl-CoA; Water

References:
PMID 18238778, PMID 21873652, PMID 16214399, PMID 8944226, PMID 24549054, PMID 7772607, PMID 14702039, PMID 17974005

Pathway: De Novo Triacylglycerol Biosynthesis TG(22:5(4Z,7Z,10Z,13Z,16Z)/24:0/22:5(4Z,7Z,10Z,13Z,16Z)) (SMP0025478, PW026353)